One subsystem of SRR9205987.asm1 (Gibbons-Lab/2021_microbiome_course_data), a genome-scale metabolic model of an organism or community that the file does not name: 8 reactions and 12 genes.
The model file names no subsystems; reactions are grouped by the subsystem or pathway that their identifiers have in BiGG, VMH, KEGG or MetaCyc, so a group may be only a fragment of its pathway.

- 3-Hydroxypropanal + H+ + NADH <-> 1,3-Propanediol + NAD+ in the cytosol. 1,3-propanediol dehydrogenase (EC 1.1.1.202), encoded by k141_35_213.
- FAD + Glycerol 3-phosphate <-> Dihydroxyacetone phosphate + FADH2 in the cytosol. Glycerol-3-phosphate dehydrogenase (FAD) (EC 1.1.5.3, 1.1.99.5), encoded by k141_41_10.
- Butanoyl-CoA <-> Isobutyryl-CoA in the cytosol. Isobutyryl-CoA mutase (EC 5.4.99.13), encoded by k141_9_17.
- Myo-Inositol + NAD+ -> 2-Inosose + H+ + NADH in the cytosol. Inositol 2-dehydrogenase (EC 1.1.1.18), encoded by k141_16_230 or k141_16_232 or k141_3_79.
- Acetoacetate + Succinyl-CoA <-> Acetoacetyl-CoA + Succinate in the cytosol. 3-oxoacid CoA-transferase (Succinyl-CoA: acetoacetate) (EC 2.8.3.5), encoded by k141_36_4 or k141_37_61.
- 2 H+ [periplasm] + Menaquinone 8 [cytosol] + Succinate [cytosol] -> Fumarate [cytosol] + 2 H+ [cytosol] + Menaquinol 8 [cytosol]. Fumarate reductase / succinate dehydrogenase (irreversible) (periplasmic, membrane potential dissipating), encoded by k141_3_104 and k141_3_105 and k141_3_106.
- ATP + Phosphate + Pyruvate -> AMP + H+ + Phosphoenolpyruvate + Diphosphate in the cytosol. Pyruvate,phosphate dikinase. (EC 2.7.9.1), encoded by k141_10_2.
- Vinylacetyl-CoA <-> Crotonoyl-CoA in the cytosol. Vinylacetyl-CoA Delta-isomerase (EC 5.3.3.3), no gene assigned.

Genes: k141_35_213, k141_3_104, k141_3_105, k141_3_106, k141_41_10, k141_9_17, k141_16_230, k141_16_232, k141_3_79, k141_36_4, k141_37_61, k141_10_2

Subsystem: Central Metabolism